Alternate Carbon Metabolism in an organism or community that the file does not name
Subsystem of MegaModel for ASV00002 from 166 GCFs (ModelSEED/ProjectNotebooks), a genome-scale metabolic model of an organism or community that the file does not name. It holds 49 reactions and 118 genes.
The model file names no subsystems; reactions are grouped by the subsystem or pathway that their identifiers have in BiGG, VMH, KEGG or MetaCyc, so a group may be only a fragment of its pathway.

reaction | equation | compartment | EC | gene rule | PMID
Arbutin 6-phosphate glucohydrolase | Arbutin 6-phosphate + H2O -> Hydroquinone + D-Glucose 6-phosphate | cytosol | 3.2.1.86 | EFSG_RS07970 or WP_002308762.1 or WP_002308322.1 or EFSG_RS06725 or WP_002309643.1 or EFSG_RS15090 or EFSG_RS07965 or WP_002308640.1 or WP_002294946.1 or WP_002308287.1 or EFSG_RS08535 | -
Phosphoglucomutase | D-Glucose 1-phosphate <-> D-Glucose 6-phosphate | cytosol | 5.4.2.2, 5.4.2.5, 5.4.2.8 | EFSG_RS07980 or WP_002308155.1 or WP_002308642.1 or EFSG_RS06875 or WP_002310736.1 or EFSG_RS18145 or EFSG_RS15520 or EFSG_RS19505 or WP_002311048.1 | -
alcohol dehydrogenase (glycerol) | D-Glyceraldehyde + H+ + NADH <-> Glycerol + NAD+ | cytosol | 1.1.1.1 | WP_002309750.1 or WP_002292500.1 or EFSG_RS15065 or EFSG_RS12945 | -
Glycerol Kinase | ATP + Glycerol -> ADP + Glycerol 3-phosphate + H+ | cytosol | 2.7.1.30 | EFSG_RS17955 or WP_002310688.1 | -
glycerol-3-phosphate dehydrogenase (NADP) | Glycerol 3-phosphate + NADP+ -> Dihydroxyacetone phosphate + H+ + NADPH | cytosol | 1.1.1.94 | EFSG_RS07855 or EFSG_RS15280 or EFSG_RS07855 or EFSG_RS15280 | -
Rhamnulose-1-phosphate aldolase | L-Rhamnulose 1-phosphate <-> Dihydroxyacetone phosphate + (S)-lactaldehyde | cytosol | 4.1.2.19 | EFSG_RS12895 or WP_002309729.1 or EFSG_RS09115 | -
Tagatose-bisphosphate aldolase | D-Tagatose 1,6-biphosphate <-> Dihydroxyacetone phosphate + Glyceraldehyde 3-phosphate | cytosol | 4.1.2.40 | EFSG_RS08150 or EFSG_RS19285 or EFSG_RS13360 | -
lacaldehyde reductase (S-propane-1,2-diol forming) | (S)-lactaldehyde + H+ + NADH <-> (S)-propane-1,2-diol + NAD+ | cytosol | 1.1.1.77 | EFSG_RS12885 or WP_002309728.1 or EFSG_RS12885 or WP_002309728.1 | -
Glycerol dehydrogenase | Glycerol + NAD+ -> glycerone + H+ + NADH | cytosol | 1.1.1.6 | EFAEDRAFT_RS01410 or EFAEDRAFT_RS01415 | -
Dihydroxyacetone phosphotransferase | glycerone + Phosphoenolpyruvate -> Dihydroxyacetone phosphate + Pyruvate | cytosol | 2.7.1.121 | EFSG_RS18025 or EFSG_RS18025 or EFSG_RS18035 or EFSG_RS0106025 or EFSG_RS18030 | -
N-Acetyl-D-Mannosamine Kinase | N-acetyl-D-mannosamine + ATP -> N-acetyl-D-mannosamine 6-phosphate(2-) + ADP + H+ | cytosol | 2.7.1.60 | WP_002308583.1 or EFSG_RS07705 | -
N-acetylmannosamine 6-phosphate epimerase | N-acetyl-D-mannosamine 6-phosphate(2-) <-> N-acetyl-D-glucosamine 6-phosphate(2-) | cytosol | 5.1.3.9 | EFSG_RS10445 or WP_002316285.1 | -
N-Acetylglucosamine-6-Phosphate Deacetylase | N-acetyl-D-glucosamine 6-phosphate(2-) + H2O -> D-Glucosamine 6-phosphate + Acetate | cytosol | 3.5.1.25 | EFSG_RS11800 or WP_002292705.1 | -
Glucosamine-6-Phosphate Deaminase | D-Glucosamine 6-phosphate + H2O -> D-Fructose 6-phosphate + Ammonium | cytosol | 3.5.99.6 | EFSG_RS14530 or WP_002287787.1 or WP_002308162.1 | -
mannitol-1-phosphate 5-dehydrogenase | D-Mannitol 1-phosphate + NAD+ <-> D-Fructose 6-phosphate + H+ + NADH | cytosol | 1.1.1.17 | EFSG_RS14970 or WP_002310100.1 or EFSG_RS14970 or WP_002310100.1 | -
Mannose-6-Phosphate Isomerase | D-Mannose 6-phosphate <-> D-Fructose 6-phosphate | cytosol | 5.3.1.8 | EFSG_RS14930 or EFSG_RS19415 or WP_002310090.1 | -
sorbitol-6-phosphate dehydrogenase | NAD+ + D-Sorbitol 6-phosphate <-> D-Fructose 6-phosphate + H+ + NADH | cytosol | 1.1.1.140 | EFAEDRAFT_RS12405 | -
L-arabinose isomerase | L-arabinose <-> L-Ribulose | cytosol | 5.3.1.4 | WP_002310073.1 or EFSG_RS14855 or WP_002310090.1 or EFSG_RS19415 or EFSG_RS14930 | -
L-ribulokinase (L-ribulose) | ATP + L-Ribulose -> ADP + H+ + L-Ribulose 5-phosphate | cytosol | 2.7.1.16 | EFSG_RS14845 | -
L-ribulose-phosphate 4-epimerase | L-Ribulose 5-phosphate <-> D-xylulose 5-phosphate(2-) | cytosol | 5.1.3.4 | WP_002320379.1 or EFSG_RS19545 or EFSG_RS12495 or EFSG_RS14850 | -
L-ascorbate 6-phosphate lactonase | L-ascorbate-6-phosphate + H2O -> 3-keto-L-gulonate-6-phosphate + H+ | cytosol | 3.1.1.- | EFSG_RS12525 | -
6-phospho-beta-glucosidase | 6-Phospho-beta-D-glucosyl-(1,4)-D-glucose + H2O -> D-Glucose 6-phosphate + D-glucose | cytosol | 3.2.1.86 | EFSG_RS07970 or WP_002308322.1 or WP_002308762.1 or EFSG_RS06725 or WP_002309643.1 or EFSG_RS15090 or EFSG_RS07965 or WP_002308640.1 or WP_002294946.1 or EFSG_RS08535 or WP_002308287.1 or EFSG_RS07970 or WP_002308322.1 or WP_002308762.1 or EFSG_RS06725 or WP_002309643.1 or EFSG_RS15090 or EFSG_RS07965 or WP_002308640.1 or EFSG_RS08535 or WP_002308287.1 or WP_002294946.1 | -
Deoxyribokinase | 2-deoxy-D-ribose + ATP -> 2-deoxy-D-ribose 5-phosphate(2-) + ADP + H+ | cytosol | 2.7.1.15 | WP_002310777.1 or EFSG_RS18325 | -
fructose-1-phosphate kinase | ATP + D-Fructose 1-phosphate -> ADP + D-Fructose 1,6-bisphosphate + H+ | cytosol | 2.7.1.56 | ((EFSG_RS12390 or EFSG_RS08135 or WP_002292062.1 or EFSG_RS09590 or WP_025476891.1) and (EFSG_RS19280 or WP_002309657.1 or WP_002290553.1 or EFSG_RS08135 or EFSG_RS13365 or EFSG_RS12390 or WP_002309811.1)) or WP_002308124.1 or EFSG_RS06135 | -
a-galactosidase (melibiose) | Melibiose + H2O -> D-Galactose + D-glucose | cytosol | 3.2.1.22 | EFSG_RS09675 or WP_002309033.1 | -
gluconokinase | D-gluconate + ATP -> 6-Phospho-D-gluconate + ADP + H+ | cytosol | 2.7.1.12 | EFSG_RS17355 or EFSG_RS17355 | -
glucuronate isomerase (D-glucuronate) | D-glucuronate <-> D-Fructuronate | cytosol | 5.3.1.12 | EFSG_RS18630 or WP_002310847.1 | -
Mannonate oxidoreductase | D-Mannonate + NAD+ <-> D-Fructuronate + H+ + NADH | cytosol | 1.1.1.57 | EFSG_RS10505 | -
glucuronate isomerase (D-galacturonate) | D-Galacturonate <-> D-Tagaturonate | cytosol | 5.3.1.12 | WP_002310847.1 or EFSG_RS18630 | -
tagaturonate reductase | D-Altronate + NAD+ <-> H+ + NADH + D-Tagaturonate | cytosol | 1.1.1.58 | EFSG_RS18640 | -
Hexokinase (D-Mannose:ATP) | D-Mannose + ATP -> D-Mannose 6-phosphate + ADP + H+ | cytosol | 2.7.1.1, 2.7.1.7 | - | -
Phosphomannomutase | D-Mannose 1-phosphate <-> D-Mannose 6-phosphate | cytosol | 5.4.2.8 | EFSG_RS06230 | -
Hexokinase (D-Fructose:ATP) | ATP + D-Fructose -> ADP + D-Fructose 6-phosphate + H+ | cytosol | 2.7.1.1, 2.7.1.4 | - | -
b-galactosidase | Lactose + H2O -> D-Galactose + D-glucose | cytosol | 3.2.1.23 | EFSG_RS09680 or WP_002334736.1 or WP_002310008.1 or WP_002309035.1 or EFSG_RS09685 or WP_002310008.1 or WP_002309035.1 | -
maltose O-acetyltransferase | Acetyl-CoA + Maltose <-> Acetyl-maltose + CoA | cytosol | 2.3.1.79 | EFSG_RS13145 | -
D-mannonate hydrolyase | D-Mannonate -> 2-Dehydro-3-deoxy-D-gluconate + H2O | cytosol | 4.2.1.8 | EFSG_RS10510 or WP_002309202.1 | -
2-dehydro-3-deoxygluconokinase | 2-Dehydro-3-deoxy-D-gluconate + ATP -> 2-Dehydro-3-deoxy-D-gluconate 6-phosphate + ADP + H+ | cytosol | 2.7.1.178, 2.7.1.45 | EFSG_RS12870 or EFSG_RS12305 | -
2-Oxobutanoate formate lyase | 2-Oxobutanoate + CoA -> Propanoyl-CoA + Formate | cytosol | 2.3.1.54 | EFSG_RS11930 | -
Phosphate acetyltransferase | phosphate + Propanoyl-CoA -> CoA + Propanoyl phosphate | cytosol | 2.3.1.8 | WP_002308389.1 or EFSG_RS07065 | -
Propionate kinase | Propanoyl phosphate + ADP <-> Propionate + ATP | cytosol | 2.7.2.1 | WP_002309945.1 or EFSG_RS14255 | -
Phosphofructokinase | ATP + D-Tagatose 6-phosphate -> D-Tagatose 1,6-biphosphate + ADP + H+ | cytosol | 2.7.1.11 | ((EFSG_RS12390 or EFSG_RS08135 or WP_002292062.1 or EFSG_RS09590 or WP_025476891.1) and (EFSG_RS12390 or WP_002309811.1 or WP_002290553.1 or EFSG_RS08135 or EFSG_RS13365 or WP_002309657.1 or EFSG_RS19280)) or WP_002310395.1 or EFSG_RS16640 or EFSG_RS12835 or EFSG_RS06815 or EFSG_RS18385 or WP_002307715.1 or WP_002308124.1 or EFSG_RS06135 | -
Phosphopentomutase | alpha-D-Ribose 1-phosphate <-> alpha-D-Ribose 5-phosphate | cytosol | 5.4.2.-, 5.4.2.2, 5.4.2.7 | WP_002309846.1 or EFSG_RS13745 or EFSG_RS06875 or WP_002311048.1 or EFSG_RS19505 or EFSG_RS15520 or EFSG_RS18145 or WP_002310736.1 | -
Ribokinase | D-ribose + ATP -> ADP + H+ + alpha-D-Ribose 5-phosphate | cytosol | 2.7.1.15 | WP_002310777.1 or EFSG_RS18325 | -
L-rhamnose isomerase | L-Rhamnose <-> L-Rhamnulose | cytosol | 5.3.1.14 | EFSG_RS12900 or WP_002309730.1 or WP_002309730.1 or EFSG_RS12900 | -
rhamnulokinase | ATP + L-Rhamnulose -> L-Rhamnulose 1-phosphate + ADP + H+ | cytosol | 2.7.1.5 | EFSG_RS12905 or WP_002309731.1 | -
trehalose-6-phosphate hydrolase | alpha,alpha-Trehalose 6-phosphate + H2O -> D-Glucose 6-phosphate + D-glucose | cytosol | 3.2.1.93 | EFSG_RS18350 | -
UDPglucose 4-Epimerase | UDPglucose <-> UDP-D-galactose(2-) | cytosol | 5.1.3.2 | EFSG_RS08960 or EFSG_RS16255 | -
UDPglucose-Hexose-1-Phosphate Uridylyltransferase | D-galactopyranose 1-phosphate + UDPglucose <-> D-Glucose 1-phosphate + UDP-D-galactose(2-) | cytosol | 2.7.7.12 | - | -
Xylulokinase | D-xylulose + ATP -> ADP + H+ + D-xylulose 5-phosphate(2-) | cytosol | 2.7.1.17 | EFSG_RS17100 | -